MegaModel for ASV01281;seqs=8341;samples=151 from 1 members (ModelSEED/MicrobiomeNotebooks): Transport
Organism: Eubacterium ventriosum ATCC 27560
42 reactions and 52 genes.
The model file names no subsystems; reactions are grouped by the subsystem or pathway that their identifiers have in BiGG, VMH, KEGG or MetaCyc, so a group may be only a fragment of its pathway.

- N-acetyl-D-glucosamine [extracellular space] + Phosphoenolpyruvate [cytosol] → N-acetyl-D-glucosamine 6-phosphate(2-) [cytosol] + Pyruvate [cytosol]. N-Acetyl-D-glucosamine transport via PEP:Pyr PTS (EC 2.7.1.69), encoded by 411463.4.peg.1436 and 411463.4.peg.1544 and 411463.4.peg.862. MetaNetX MNXR81468.
- Arbutin [extracellular space] + Phosphoenolpyruvate [cytosol] → Arbutin 6-phosphate [cytosol] + Pyruvate [cytosol]. arbutin transport via PEP:Pyr PTS, encoded by 411463.4.peg.1436 and 411463.4.peg.1544 and 411463.4.peg.861. MetaNetX MNXR27756.
- L-arabinose [extracellular space] + ATP [cytosol] + H2O [cytosol] → L-arabinose [cytosol] + ADP [cytosol] + H+ [cytosol] + phosphate [cytosol]. L-arabinose transport via ABC system (EC 3.6.3.17), encoded by 411463.4.peg.1154 or (411463.4.peg.1744 and 411463.4.peg.2457 and 411463.4.peg.2458). MetaNetX MNXR774.
- Cadmium [cytosol] + ATP [cytosol] + H2O [cytosol] → Cadmium [extracellular space] + ADP [cytosol] + H+ [cytosol] + phosphate [cytosol]. cadmium transport out via ABC system (EC 3.6.3.3, 3.6.3.46), encoded by 411463.4.peg.1767 and 411463.4.peg.1770. MetaNetX MNXR19981.
- Co2+ [cytosol] ⇌ Co2+ [extracellular space]. cobalt transport in/out via permease (no H+), encoded by 411463.4.peg.221. MetaNetX MNXR82021.
- chromate [cytosol] + H+ [extracellular space] ⇌ chromate [extracellular space] + H+ [cytosol]. chromate transport out via proton antiport, encoded by 411463.4.peg.2386. MetaNetX MNXR79905.
- ATP [cytosol] + Fe2+ [extracellular space] + H2O [cytosol] → Fe2+ [cytosol] + ADP [cytosol] + H+ [cytosol] + phosphate [cytosol]. iron (II) transport via ABC system, encoded by 411463.4.peg.1764 or 411463.4.peg.553. MetaNetX MNXR2211.
- ATP [cytosol] + Fe3+ [extracellular space] + H2O [cytosol] → Fe3+ [cytosol] + ADP [cytosol] + H+ [cytosol] + phosphate [cytosol]. iron (III) transport via ABC system (EC 3.6.3.30), no gene assigned. MetaNetX MNXR2227.
- D-Fructose [extracellular space] + Phosphoenolpyruvate [cytosol] → D-Fructose 1-phosphate [cytosol] + Pyruvate [cytosol]. D-fructose transport via PEP:Pyr PTS, encoded by 411463.4.peg.1436 and 411463.4.peg.1438 and 411463.4.peg.1544 and 411463.4.peg.1559 and 411463.4.peg.2256. MetaNetX MNXR82881.
- galactitol [extracellular space] + Phosphoenolpyruvate [cytosol] → Galactitol 1-phosphate [cytosol] + Pyruvate [cytosol]. Galactitol transport via PEP:Pyr PTS, encoded by 411463.4.peg.1436 and 411463.4.peg.1544 and 411463.4.peg.757 and 411463.4.peg.759. MetaNetX MNXR2532.
- D-Galacturonate [cytosol] + H+ [cytosol] ⇌ D-Galacturonate [extracellular space] + H+ [extracellular space]. galacturonate transport in via proton symport, no gene assigned. MetaNetX MNXR93934.
- ATP [cytosol] + D-Galactose [extracellular space] + H2O [cytosol] → ADP [cytosol] + D-Galactose [cytosol] + H+ [cytosol] + phosphate [cytosol]. D-galactose transport via ABC system (EC 3.6.3.17), encoded by 411463.4.peg.1203 and 411463.4.peg.1207 and 411463.4.peg.1208. MetaNetX MNXR50923.
- ATP [cytosol] + D-glucose [extracellular space] + H2O [cytosol] → ADP [cytosol] + D-glucose [cytosol] + H+ [cytosol] + phosphate [cytosol]. D-glucose transport via ABC system (EC 3.6.3.17), encoded by 411463.4.peg.1154 or (411463.4.peg.1744 and 411463.4.peg.2457 and 411463.4.peg.2458). MetaNetX MNXR93922.
- D-glucose [extracellular space] + Phosphoenolpyruvate [cytosol] → D-Glucose 6-phosphate [cytosol] + Pyruvate [cytosol]. D-glucose transport via PEP:Pyr PTS, encoded by (411463.4.peg.1436 and 411463.4.peg.1544 and 411463.4.peg.2471) or 411463.4.peg.2471. MetaNetX MNXR93928.
- ATP [cytosol] + Gly-Cys [extracellular space] + H2O [cytosol] → ADP [cytosol] + Gly-Cys [cytosol] + H+ [cytosol] + phosphate [cytosol]. Gly-Cys ABC transporter, encoded by 411463.4.peg.534 and 411463.4.peg.537 and 411463.4.peg.538. MetaNetX MNXR29608.
- ATP [cytosol] + Glycyl-L-tyrosine [extracellular space] + H2O [cytosol] → ADP [cytosol] + Glycyl-L-tyrosine [cytosol] + H+ [cytosol] + phosphate [cytosol]. Glycyl-L-tyrosine transport via ABC system, encoded by 411463.4.peg.534 and 411463.4.peg.537 and 411463.4.peg.538. MetaNetX MNXR29611.
- H+ [extracellular space] + L-histidine [extracellular space] ⇌ H+ [cytosol] + L-histidine [cytosol]. L-histidine reversible transport via proton symport, no gene assigned. MetaNetX MNXR2972.
- Lactose [extracellular space] + Phosphoenolpyruvate [cytosol] → Lactose 6-phosphate [cytosol] + Pyruvate [cytosol]. Lactose transport via PEP:Pyr PTS (EC 2.8.3.1), encoded by 411463.4.peg.843. MetaNetX MNXR3198.
- ATP [cytosol] + H2O [cytosol] + Maltohexaose [extracellular space] → ADP [cytosol] + H+ [cytosol] + Maltohexaose [cytosol] + phosphate [cytosol]. maltohexaose transport via ABC system, encoded by 411463.4.peg.782. MetaNetX MNXR55687.
- ATP [cytosol] + H2O [cytosol] + maltotriose [extracellular space] → ADP [cytosol] + H+ [cytosol] + maltotriose [cytosol] + phosphate [cytosol]. Maltotriose transport via ABC system (EC 3.6.3), encoded by 411463.4.peg.782. MetaNetX MNXR55689.
- ATP [cytosol] + H2O [cytosol] + Maltose [extracellular space] → ADP [cytosol] + H+ [cytosol] + Maltose [cytosol] + phosphate [cytosol]. maltose transport via ABC system (EC 3.6.3.19), encoded by 411463.4.peg.1154 or (411463.4.peg.1744 and 411463.4.peg.2457 and 411463.4.peg.2458) or 411463.4.peg.782. MetaNetX MNXR3403.
- ATP [cytosol] + H2O [cytosol] + D-Mannose [extracellular space] → D-Mannose [cytosol] + ADP [cytosol] + H+ [cytosol] + phosphate [cytosol]. mannose transport via ABC transporter, no gene assigned.
- ATP [cytosol] + H2O [cytosol] + D-Methionine [extracellular space] → D-Methionine [cytosol] + ADP [cytosol] + H+ [cytosol] + phosphate [cytosol]. D-methionine transport via ABC system, encoded by 411463.4.peg.259 and 411463.4.peg.260. MetaNetX MNXR3489.
- ATP [cytosol] + H2O [cytosol] + L-Methionine Sulfoxide [extracellular space] → L-Methionine Sulfoxide [cytosol] + ADP [cytosol] + H+ [cytosol] + phosphate [cytosol]. L-methionine S-oxide transport via ABC system, encoded by 411463.4.peg.259 and 411463.4.peg.260. MetaNetX MNXR3496.
- L-methionine-R-sulfoxide [extracellular space] + ATP [cytosol] + H2O [cytosol] → L-methionine-R-sulfoxide [cytosol] + ADP [cytosol] + H+ [cytosol] + phosphate [cytosol]. L-methionine R-oxide transport via ABC system, encoded by 411463.4.peg.259 and 411463.4.peg.260. MetaNetX MNXR27805.
- ATP [cytosol] + H2O [cytosol] + L-methionine [extracellular space] → ADP [cytosol] + H+ [cytosol] + L-methionine [cytosol] + phosphate [cytosol]. L-methionine transport via ABC system, encoded by 411463.4.2339.peg or 411463.4.259_25.peg or 411463.4.260_24.peg or 411463.4.261_23.peg. MetaNetX MNXR3503.
- ATP [cytosol] + H2O [cytosol] + Mn2+ [extracellular space] → Mn2+ [cytosol] + ADP [cytosol] + H+ [cytosol] + phosphate [cytosol]. manganese transport via ABC system (EC 3.6.3.35), no gene assigned. MetaNetX MNXR19986.
- ATP [cytosol] + H2O [cytosol] + phosphate [extracellular space] → ADP [cytosol] + H+ [cytosol] + 2 phosphate [cytosol]. phosphate transport via ABC system (EC 3.6.3.27), encoded by 411463.4.peg.518 and 411463.4.peg.519 and 411463.4.peg.520 and 411463.4.peg.521. MetaNetX MNXR4293.
- ATP [cytosol] + H2O [cytosol] + Putrescine [extracellular space] → ADP [cytosol] + H+ [cytosol] + phosphate [cytosol] + Putrescine [cytosol]. Putrescine-ABC transport (EC 3.6.3.31), encoded by 411463.4.peg.2121 and 411463.4.peg.2122 and 411463.4.peg.2123. MetaNetX MNXR29076.
- ATP [cytosol] + H2O [cytosol] + D-ribose [extracellular space] → ADP [cytosol] + H+ [cytosol] + phosphate [cytosol] + D-ribose [cytosol]. D-ribose transport via ABC system (EC 3.6.3.17), encoded by 411463.4.peg.1198 and 411463.4.peg.1199. MetaNetX MNXR69860.
- Phosphoenolpyruvate [cytosol] + Salicin [extracellular space] → Pyruvate [cytosol] + Salicin 6-phosphate [cytosol]. salicin transport via PEP:Pyr PTS, encoded by 411463.4.peg.1436 and 411463.4.peg.1544 and 411463.4.peg.861. MetaNetX MNXR55898.
- H+ [extracellular space] + L-serine [extracellular space] ⇌ H+ [cytosol] + L-serine [cytosol]. L-serine reversible transport via proton symport, no gene assigned. MetaNetX MNXR104352.
- H+ [extracellular space] + sulfate [extracellular space] ⇌ sulfate [cytosol] + H+ [cytosol]. sulfate transport in via proton symport, encoded by 411463.4.peg.1680. MetaNetX MNXR4870.
- ATP [cytosol] + H2O [cytosol] + Spermidine [extracellular space] → Spermidine [cytosol] + ADP [cytosol] + H+ [cytosol] + phosphate [cytosol]. spermidine transport via ABC system (EC 3.6.3.31), encoded by 411463.4.peg.2121 and 411463.4.peg.2122 and 411463.4.peg.2123. MetaNetX MNXR29075.
- ATP [cytosol] + H2O [cytosol] + Thiamin [extracellular space] → Thiamin [cytosol] + ADP [cytosol] + H+ [cytosol] + phosphate [cytosol]. thiamine transport via ABC system, encoded by 411463.4.2445.peg. MetaNetX MNXR5051.
- H+ [extracellular space] + uracil [extracellular space] → H+ [cytosol] + uracil [cytosol]. uracil transport in via proton symport, encoded by 411463.4.peg.2111.
- H+ [extracellular space] + Xanthine [extracellular space] → H+ [cytosol] + Xanthine [cytosol]. xanthine transport in via proton symport, encoded by 411463.4.2374.peg.
- ATP [cytosol] + H2O [cytosol] + Zinc [extracellular space] → Zinc [cytosol] + ADP [cytosol] + H+ [cytosol] + phosphate [cytosol]. zinc transport via ABC system (EC 3.6.3.5), encoded by 411463.4.peg.1 and 411463.4.peg.513 and 411463.4.peg.514. MetaNetX MNXR5385.
- Cu2+ [extracellular space] + ATP [cytosol] + H2O [cytosol] → Cu2+ [cytosol] + ADP [cytosol] + H+ [cytosol] + phosphate [cytosol]. Copper transport via ABC system (EC 3.6.3.4), encoded by 411463.4.peg.1767 and 411463.4.peg.1770. MetaNetX MNXR19990.
- ATP [cytosol] + Cu2+ [cytosol] + H2O [cytosol] → ADP [cytosol] + Cu2+ [extracellular space] + H+ [cytosol] + phosphate [cytosol]. Copper export via ATPase (EC 3.6.3, 3.6.3.4), encoded by 411463.4.peg.1767 and 411463.4.peg.1770. MetaNetX MNXR19990.
- ATP [cytosol] + H2O [cytosol] + magnesium [extracellular space] → magnesium [cytosol] + ADP [cytosol] + H+ [cytosol] + phosphate [cytosol]. magnesium transport via ABC system (EC 3.6.3.2), no gene assigned. MetaNetX MNXR3513.
- magnesium [cytosol] ⇌ magnesium [extracellular space]. magnesium transport in/out via permease (no H+), encoded by 411463.4.peg.1533 or 411463.4.peg.221 or 411463.4.peg.2443. MetaNetX MNXR3516.